bin17.fa_assembly.RAST.mdl (vicru93/Community-scale-metabolic-modelling-in-AD): Alanine, aspartate and glutamate metabolism
Organism: an organism or community that the file does not name
11 reactions and 38 genes.
The model file names no subsystems; reactions are grouped by the subsystem or pathway that their identifiers have in BiGG, VMH, KEGG or MetaCyc, so a group may be only a fragment of its pathway.

- H2O + 2 ATP + CO2 + NH3 -> 2 ADP + Phosphate + 3 H+ + Carbamoylphosphate in the cytosol. Carbon-dioxide:ammonia ligase (ADP-forming,carbamate-phosphorylating) (EC 6.3.4.16), encoded by bin17.fa_assembly.RAST.CDS.134_mRNA and bin17.fa_assembly.RAST.CDS.134.
- ATP + L-Aspartate + Citrulline -> PPi + AMP + 2 H+ + L-Argininosuccinate in the cytosol. L-Citrulline:L-aspartate ligase (AMP-forming) (EC 6.3.4.5), encoded by bin17.fa_assembly.RAST.CDS.672 and bin17.fa_assembly.RAST.CDS.672_mRNA.
- L-Argininosuccinate <-> L-Arginine + Fumarate in the cytosol. 2-(Nomega-L-arginino)succinate arginine-lyase (fumarate-forming) (EC 4.3.2.1), encoded by bin17.fa_assembly.RAST.CDS.614 and bin17.fa_assembly.RAST.CDS.614_mRNA.
- H2O + ATP + L-Aspartate + L-Glutamine -> PPi + AMP + L-Glutamate + 2 H+ + L-Asparagine in the cytosol. L-aspartate:L-glutamine amido-ligase (AMP-forming) (EC 6.3.5.4), encoded by bin17.fa_assembly.RAST.CDS.791_mRNA and bin17.fa_assembly.RAST.CDS.982_mRNA and bin17.fa_assembly.RAST.CDS.982 and bin17.fa_assembly.RAST.CDS.791.
- L-Glutamine + D-fructose-6-phosphate <-> L-Glutamate + D-Glucosamine phosphate in the cytosol. L-glutamine:D-fructose-6-phosphate isomerase (deaminating) (EC 2.6.1.16), encoded by bin17.fa_assembly.RAST.CDS.859 and bin17.fa_assembly.RAST.CDS.859_mRNA.
- ATP + NH3 + L-Glutamate -> ADP + Phosphate + L-Glutamine + H+ in the cytosol. L-Glutamate:ammonia ligase (ADP-forming) (EC 6.3.1.2), encoded by bin17.fa_assembly.RAST.CDS.989_mRNA and bin17.fa_assembly.RAST.CDS.628_mRNA and bin17.fa_assembly.RAST.CDS.1920_mRNA and bin17.fa_assembly.RAST.CDS.989 and bin17.fa_assembly.RAST.CDS.628 and bin17.fa_assembly.RAST.CDS.1920 and bin17.fa_assembly.RAST.CDS.324_mRNA and bin17.fa_assembly.RAST.CDS.324.
- H2O + L-Glutamine -> NH3 + L-Glutamate in the cytosol. L-Glutamine amidohydrolase (EC 3.5.1.38, 6.3.5.5, 6.3.5.4, 3.5.1.2), encoded by bin17.fa_assembly.RAST.CDS.1225 and bin17.fa_assembly.RAST.CDS.1226_mRNA and bin17.fa_assembly.RAST.CDS.992_mRNA and bin17.fa_assembly.RAST.CDS.992 and bin17.fa_assembly.RAST.CDS.1225_mRNA and bin17.fa_assembly.RAST.CDS.1226.
- H2O + NADP + L-Glutamate <-> NADPH + NH3 + 2-Oxoglutarate + H+ in the cytosol. L-Glutamate:NADP+ oxidoreductase (deaminating) (EC 1.4.1.3, 1.4.1.4), encoded by (bin17.fa_assembly.RAST.CDS.678_mRNA and bin17.fa_assembly.RAST.CDS.678) or (bin17.fa_assembly.RAST.CDS.436 and bin17.fa_assembly.RAST.CDS.1850 and bin17.fa_assembly.RAST.CDS.1850_mRNA and bin17.fa_assembly.RAST.CDS.436_mRNA).
- 2-Oxoglutarate + L-Aspartate <-> L-Glutamate + Oxaloacetate in the cytosol. L-Aspartate:2-oxoglutarate aminotransferase (EC 2.6.1.1), encoded by (bin17.fa_assembly.RAST.CDS.197 and bin17.fa_assembly.RAST.CDS.404 and bin17.fa_assembly.RAST.CDS.402 and bin17.fa_assembly.RAST.CDS.404_mRNA) or bin17.fa_assembly.RAST.CDS.197 or (bin17.fa_assembly.RAST.CDS.2255 and bin17.fa_assembly.RAST.CDS.2255_mRNA).
- NADP + 2 L-Glutamate <-> NADPH + 2-Oxoglutarate + L-Glutamine + H+ in the cytosol. L-Glutamate:NADP+ oxidoreductase (transaminating) (EC 1.4.1.13), encoded by bin17.fa_assembly.RAST.CDS.436 and bin17.fa_assembly.RAST.CDS.1850 and bin17.fa_assembly.RAST.CDS.1850_mRNA and bin17.fa_assembly.RAST.CDS.436_mRNA.
- Pyruvate + L-Glutamate -> 2-Oxoglutarate + L-Alanine in the cytosol. L-Alanine:2-oxoglutarate aminotransferase (EC 2.6.1.2), no gene assigned.